Glycolysis/gluconeogenesis in Escherichia coli O157 H7 str 1044
Subsystem of AGORA2 Escherichia coli O157 H7 str 1044, a genome-scale metabolic model of Escherichia coli O157 H7 str 1044, version 2.01. It holds 40 reactions and 71 genes.

1. 6-phospho-beta-glucosidase, EC 3.2.1.86
   H2O + Salicin 6-phosphate → 2-(Hydroxymethyl)phenol + D-Glucose 6-phosphate  (cytosol)
   Genes: WP_000078748.1 or WP_001310226.1 or ECOA_RS05110 or WP_000110348.1
   MetaNetX MNXR68225

2. alpha-D-Glucose 6-phosphate ketol-isomerase, EC 5.3.1.9
   D-Glucose 6-phosphate ⇌ beta-D-glucose 6-phosphate  (cytosol)
   Genes: WP_000789986.1 or ECOA_RS20870
   MetaNetX MNXR69084

3. beta-D-Glucose 6-phosphate ketol-isomerase, EC 5.3.1.9
   beta-D-glucose 6-phosphate ⇌ D-Fructose 6-phosphate  (cytosol)
   Genes: WP_000789986.1 or ECOA_RS20870
   MetaNetX MNXR82946

4. Phosphofructokinase, EC 2.7.1.11
   ATP + D-Fructose 6-phosphate → ADP + D-Fructose 1,6-bisphosphate + H+  (cytosol)
   Genes: ECOA_RS10990 or ECOA_RS02570
   MetaNetX MNXR102507

5. Fructose-Bisphosphate Aldolase, EC 4.1.2.13
   D-Fructose 1,6-bisphosphate ⇌ Dihydroxyacetone phosphate + Glyceraldehyde 3-phosphate  (cytosol)
   Genes: (ECOA_RS30735 or ECOA_RS05215) or ECOA_RS03015 or WP_000440775.1
   Rhea 14732; KEGG R01068; MetaNetX MNXR99459

6. Triose-Phosphate Isomerase, EC 5.3.1.1
   Dihydroxyacetone phosphate ⇌ Glyceraldehyde 3-phosphate  (cytosol)
   Genes: ECOA_RS02585
   KEGG R01015; MetaNetX MNXR104918

7. Glyceraldehyde-3-Phosphate Dehydrogenase, EC 1.2.1.12, 1.2.1.59
   Glyceraldehyde 3-phosphate + NAD+ + phosphate ⇌ 3-Phospho-D-glyceroyl phosphate + H+ + NADH  (cytosol)
   Genes: ECOA_RS07015 or ECOA_RS10695
   Rhea 10303; KEGG R01061; MetaNetX MNXR100040

8. Acylphosphatase, EC 3.6.1.7
   3-Phospho-D-glyceroyl phosphate + H2O → 3-Phospho-D-glycerate + H+ + phosphate  (cytosol)
   Genes: ECOA_RS09405
   KEGG R01515; MetaNetX MNXR95410

9. Phosphoglycerate Kinase, EC 2.7.2.3
   3-Phospho-D-glycerate + ATP ⇌ 3-Phospho-D-glyceroyl phosphate + ADP  (cytosol)
   Genes: ECOA_RS05220 or WP_001301560.1
   Rhea 14804; KEGG R01512; MetaNetX MNXR102538

10. Diphosphoglyceromutase, EC 5.4.2.4
   3-Phospho-D-glyceroyl phosphate ⇌ 2,3-bisphosphonato-D-glycerate(5-) + H+  (cytosol)
   Genes: ECOA_RS03320 or ECOA_RS03230
   MetaNetX MNXR97765

11. D-Glyceraldehyde-3-phosphate:NADP+ oxidoreductase(phosphorylating), EC 1.2.1.13, 1.2.1.59
   Glyceraldehyde 3-phosphate + NADP+ + phosphate ⇌ 3-Phospho-D-glyceroyl phosphate + H+ + NADPH  (cytosol)
   Genes: ECOA_RS07475
   MetaNetX MNXR50925

12. Phosphoglycerate Mutase, EC 5.4.2.1, 5.4.2.11, 5.4.2.12
   D-Glycerate 2-phosphate ⇌ 3-Phospho-D-glycerate  (cytosol)
   Genes: (ECOA_RS09590 or ECOA_RS19175) or (WP_000116565.1 or ECOA_RS01410)
   Rhea 15904; KEGG R01518; MetaNetX MNXR102547

13. Fructose-Bisphosphatase, EC 3.1.3.11
   D-Fructose 1,6-bisphosphate + H2O → D-Fructose 6-phosphate + phosphate  (cytosol)
   Genes: (ECOA_RS05250 or ECOA_RS02615) or ECOA_RS19850 or ECOA_RS03360
   MetaNetX MNXR99465

14. Glucose-6-Phosphate Isomerase, EC 5.3.1.9
   D-Glucose 6-phosphate ⇌ D-Fructose 6-phosphate  (cytosol)
   Genes: ECOA_RS20870 or WP_000789986.1
   MetaNetX MNXR102535

15. phosphoglucomutase, EC 5.4.2.2
   beta D-Glucose 1-phosphate ⇌ beta-D-glucose 6-phosphate  (cytosol)
   Genes: (WP_000775783.1 or ECOA_RS13005) or (WP_000775783.1 or ECOA_RS13005)
   MetaNetX MNXR6562

16. Phosphoglucomutase, EC 5.4.2.2, 5.4.2.5, 5.4.2.8
   D-Glucose 1-phosphate ⇌ D-Glucose 6-phosphate  (cytosol)
   Genes: ECOA_RS07610 or (ECOA_RS13005 or WP_000775783.1)
   KEGG R08639; MetaNetX MNXR102548

17. Salicin 6 phosphate glucohydrolase, EC 3.2.1.86
   H2O + Salicin 6-phosphate → 2-(Hydroxymethyl)phenol + beta-D-glucose 6-phosphate  (cytosol)
   Genes: ECOA_RS04225 or (WP_001310226.1 or WP_000078748.1 or WP_000110348.1 or ECOA_RS05110) or (WP_001310226.1 or WP_000078748.1 or WP_000110348.1 or ECOA_RS05110)
   MetaNetX MNXR54928

18. Arbutin 6-phosphate glucohydrolase, EC 3.2.1.86
   Arbutin 6-phosphate + H2O → D-Glucose 6-phosphate + Hydroquinone  (cytosol)
   Genes: WP_000078748.1 or WP_001310226.1 or ECOA_RS05110 or WP_000110348.1
   MetaNetX MNXR80352

19. Arbutin 6-phosphate glucohydrolase, EC 3.2.1.86
   Arbutin 6-phosphate + H2O → beta-D-glucose 6-phosphate + Hydroquinone  (cytosol)
   Genes: ECOA_RS04225 or (WP_000110348.1 or ECOA_RS05110 or WP_001310226.1 or WP_000078748.1) or (WP_000078748.1 or WP_001310226.1 or ECOA_RS05110 or WP_000110348.1)
   MetaNetX MNXR79708

20. alpha-D-Hexose 1-phosphate 1,6-phosphomutase
   alpha-D-Hexose 1-phosphate ⇌ alpha-D-Hexose 6-phosphate  (cytosol)
   Genes: WP_000775783.1 or ECOA_RS13005

21. alcohol dehydrogenase (ethanol), EC 1.1.1.1, 1.1.1.71
   Ethanol + NAD+ ⇌ Acetaldehyde + H+ + NADH  (cytosol)
   Genes: (ECOA_RS13650 or ECOA_RS19715 or ECOA_RS12160 or ECOA_RS07275 or ECOA_RS01305) or (ECOA_RS01305 or ECOA_RS07275 or ECOA_RS12160 or ECOA_RS19715 or ECOA_RS13650)
   Rhea 25293; KEGG R00754; MetaNetX MNXR95725

22. Aldehyde Dehydrogenase (Acetaldehyde, NAD), EC 1.2.1.3, 1.2.1.5
   Acetaldehyde + H2O + NAD+ → Acetate + 2 H+ + NADH  (cytosol)
   Genes: WP_001301920.1 or WP_000115947.1 or WP_000048659.1 or WP_001075665.1 or WP_000153502.1
   Rhea 25297; KEGG R00710; MetaNetX MNXR95749

23. Acetyl Coenzyme A Synthetase, EC 6.2.1.1
   Acetate + ATP + CoA → Acetyl-CoA + AMP + Diphosphate  (cytosol)
   Genes: ECOA_RS20645 or WP_000078217.1
   Rhea 23179; KEGG R00235; MetaNetX MNXR95413

24. pyruvate dehydrogenase (dihydrolipoamide) reversible, EC 2.3.1.12
   S-Acetyldihydrolipoamide + CoA ⇌ Acetyl-CoA + dihydrolipoamide  (cytosol)
   Genes: ECOA_RS18590
   MetaNetX MNXR55828

25. pyruvate dehydrogenase (dihydrolipoamide dehydrogenase), EC 1.8.1.4
   dihydrolipoamide + NAD+ → H+ + lipoamide + NADH  (cytosol)
   Genes: ECOA_RS18585 or ECOA_RS18585 or ECOA_RS13515
   MetaNetX MNXR55548

26. aldehyde dehydrogenase D glyceraldehyde NAD
   D-Glyceraldehyde + H2O + NAD+ → D-glycerate + 2 H+ + NADH  (cytosol)
   Genes: WP_001301920.1 or WP_000048659.1 or WP_000115947.1 or WP_000153502.1 or WP_001075665.1

27. 6-phospho-beta-glucosidase, EC 3.2.1.86
   6-Phospho-beta-D-glucosyl-(1,4)-D-glucose + H2O → D-Glucose 6-phosphate + D-glucose  (cytosol)
   Genes: (WP_000110348.1 or ECOA_RS05110 or WP_001310226.1 or WP_000078748.1) or (ECOA_RS05110 or WP_000110348.1 or WP_000078748.1 or WP_001310226.1)
   MetaNetX MNXR93692

28. aldose 1-epimerase (glucose), reversible, EC 5.1.3.3
   beta D-glucose ⇌ D-glucose  (cytosol)
   Genes: (ECOA_RS09585 or WP_001167549.1) or ECOA_RS09570
   MetaNetX MNXR93728

29. Hexokinase (D-Glucose:ATP), EC 2.7.1.1, 2.7.1.2
   ATP + D-glucose → ADP + D-Glucose 6-phosphate + H+  (cytosol)
   Genes: WP_000170346.1 or ECOA_RS13890
   Rhea 17828; KEGG R00299; MetaNetX MNXR100612

30. Enolase, EC 4.2.1.11
   D-Glycerate 2-phosphate ⇌ H2O + Phosphoenolpyruvate  (cytosol)
   Genes: (WP_000036723.1 or ECOA_RS04500) or (ECOA_RS14445 or WP_001255621.1)
   Rhea 10167; KEGG R00658; MetaNetX MNXR97932

31. Pyruvate Kinase, EC 2.7.1.40
   ADP + H+ + Phosphoenolpyruvate → ATP + Pyruvate  (cytosol)
   Genes: ECOA_RS11210 or ECOA_RS10315 or WP_000091169.1
   Rhea 18160; KEGG R00200; MetaNetX MNXR103371

32. L-Lactate Dehydrogenase, EC 1.1.1.27
   L-lactate + NAD+ ⇌ H+ + NADH + Pyruvate  (cytosol)
   Genes: ECOA_RS01385 or ECOA_RS01385
   Rhea 23447; KEGG R00703; MetaNetX MNXR101040

33. phosphoenolpyruvate synthase, EC 2.7.9.2
   ATP + H2O + Pyruvate → AMP + 2 H+ + Phosphoenolpyruvate + phosphate  (cytosol)
   Genes: WP_000069325.1 or ECOA_RS11085
   MetaNetX MNXR4414

34. fructose-1-phosphate kinase, EC 2.7.1.56
   ATP + D-Fructose 1-phosphate → ADP + D-Fructose 1,6-bisphosphate + H+  (cytosol)
   Genes: ((ECOA_RS14890 or WP_000091263.1) and unknown gene) or (WP_000053415.1 or ECOA_RS09580)
   MetaNetX MNXR2301

35. Glucose-1-phosphatase, irreversible
   D-Glucose 1-phosphate + H2O → D-glucose + phosphate  (cytosol)
   Genes: ECOA_RS23175

36. glucose-1-phosphate adenylyltransferase, EC 2.7.7.27
   ATP + D-Glucose 1-phosphate + H+ → ADP alpha-D-glucoside(2-) + Diphosphate  (cytosol)
   Genes: (WP_000253975.1 or ECOA_RS00400) and unknown gene
   MetaNetX MNXR33815

37. ATPD-glucose 6-phosphotransferase, EC 2.7.1.1
   ATP + beta D-glucose → ADP + beta-D-glucose 6-phosphate + H+  (cytosol)
   Genes: ECOA_RS13890 or WP_000170346.1
   MetaNetX MNXR5673

38. 3-Phospho-D-erythronate hydro-lyase
   3-Phospho-D-erythronate ⇌ H2O + Phosphoenol-4-deoxy-3-tetrulosonate  (cytosol)
   Genes: WP_001255621.1 or ECOA_RS14445

39. Phosphoenolpyruvate Carboxykinase (GTP), EC 4.1.1.32
   GTP + Oxaloacetate → CO2 + GDP + Phosphoenolpyruvate  (cytosol)
   Genes: ECOA_RS01530
   MetaNetX MNXR69652

40. Phosphofructokinase, EC 2.7.1.11
   ATP + D-Tagatose 6-phosphate → ADP + H+ + D-Tagatose 1,6-biphosphate  (cytosol)
   Genes: ((WP_000091263.1 or ECOA_RS14890) and unknown gene) or ECOA_RS02570 or (ECOA_RS09580 or WP_000053415.1)
   MetaNetX MNXR4173

Genes: WP_000078748.1, WP_001310226.1, ECOA_RS05110, WP_000110348.1, ECOA_RS04225, ECOA_RS20645, WP_000078217.1, ECOA_RS09405, WP_000775783.1, ECOA_RS13005, ECOA_RS13650, ECOA_RS19715, ECOA_RS12160, ECOA_RS07275, ECOA_RS01305, WP_001301920.1, WP_000115947.1, WP_000048659.1, WP_001075665.1, WP_000153502.1, ECOA_RS03320, ECOA_RS03230, WP_000036723.1, ECOA_RS04500, ECOA_RS14445, WP_001255621.1, ECOA_RS30735, ECOA_RS05215, ECOA_RS03015, WP_000440775.1, ECOA_RS05250, ECOA_RS02615, ECOA_RS19850, ECOA_RS03360, ECOA_RS14890, WP_000091263.1, WP_000053415.1, ECOA_RS09580, ECOA_RS23175, WP_000789986.1, ECOA_RS20870, ECOA_RS09585, WP_001167549.1, ECOA_RS09570, ECOA_RS07015, ECOA_RS10695, ECOA_RS07475, WP_000253975.1, ECOA_RS00400, WP_000170346.1, ECOA_RS13890, ECOA_RS01385, ECOA_RS18590, ECOA_RS18585, ECOA_RS13515, ECOA_RS01530, ECOA_RS10990, ECOA_RS02570, ECOA_RS05220, WP_001301560.1, ECOA_RS09590, ECOA_RS19175, WP_000116565.1, ECOA_RS01410, ECOA_RS07610, WP_000069325.1, ECOA_RS11085, ECOA_RS11210, ECOA_RS10315, WP_000091169.1, ECOA_RS02585